One subsystem of Enterobacter-Hormaechei (paromita98/RECONSTRUCTION-OF-GENOME-SCALE-METABOLIC-MODEL), a genome-scale metabolic model of Enterobacter hormaechei: 6 reactions and 6 genes.

1. (R)-3-Hydroxytetradecanoly-[acyl-carrier-protein]:UDP-N-acetyl-glucosamine 3-O-(3-hydroxytetradecanoyl)transferase, EC 2.3.1.129
   UDP-N-acetylglucosamine + HMA => UDP-3-O-(beta-hydroxymyristoyl)-N-acetylglucosamine + ACP  (cytosol)
   Genes: NZ_CP035385_1_828565_829350

2. UDP-3-O-[(3R)-3-hydroxymyristoyl]-N-acetylglucosamine amidohydrolase, EC 3.5.1.108
   H2O + UDP-3-O-(beta-hydroxymyristoyl)-N-acetylglucosamine <=> Acetate + UDP-3-O-(beta-hydroxymyristoyl)-D-glucosamine  (cytosol)
   Genes: NZ_CP035385_1_732391_733302

3. (3R)-3-hydroxymyristoyl-[acyl-carrier protein]:UDP-3-O-[(3R)-3-hydroxymyristoyl]-alpha-D-glucosamine N-acetyltransferase, EC 2.3.1.191
   UDP-3-O-(beta-hydroxymyristoyl)-D-glucosamine + HMA => H+ + UDP-2,3-bis(3-hydroxytetradecanoyl)glucosamine + ACP  (cytosol)
   Genes: NZ_CP035385_1_826982_827986

4. UDP-2,3-bis[(3R)-3-hydroxymyristoyl]-alpha-D-glucosamine 2,3-bis[(3R)-3-hydroxymyristoyl]-beta-D-glucosaminyl 1-phosphate phosphohydrolase, EC 3.6.1.54
   H2O + UDP-2,3-bis(3-hydroxytetradecanoyl)glucosamine => 2 H+ + UMP + Lipid X  (cytosol)
   Genes: NZ_CP035385_1_1114849_1114130

5. UDP-2,3-bis(3-hydroxytetradecanoyl)glucosamine:2,3-bis-(3-hydroxytetradecanoyl)-alpha-D-glucosaminyl-1-phosphate 2,3-bis(3-hydroxytetradecanoyl)-glucosaminyltransferase, EC 2.4.1.182
   UDP-2,3-bis(3-hydroxytetradecanoyl)glucosamine + Lipid X <=> UDP + Lipid A disaccharide  (cytosol)
   Genes: NZ_CP035385_1_829350_830447

6. ATP:2,3,2',3'-tetrakis(3-hydroxytetradecanoyl)-D-glucosaminyl-beta-D-1,6-glucosaminyl-alpha-phosphate 4-O'-phosphotransferase, EC 2.7.1.130
   ATP + Lipid A disaccharide => H+ + ADP + Lipid IV(A)  (cytosol)
   Genes: NZ_CP035385_1_1564638_1565537

Subsystem: lipid IVA biosynthesis (H. pylori)